46503.2312 (emmamglass/PATHGENN): genome-scale metabolic model of Parabacteroides merdae
File 46503.2312.sbml in the GitHub repository emmamglass/PATHGENN.

The model has 1123 reactions, 1206 metabolites and 989 genes. Metabolites by compartment: cytosol 1168, extracellular 38.
The model file names no subsystems; reactions are grouped by the subsystem or pathway that their identifiers have in BiGG, VMH, KEGG or MetaCyc, so a group may be only a fragment of its pathway.

Subsystems (reactions, genes):
- Reactions with no subsystem: 93, 163
- Purine metabolism: 69, 95
- Pyrimidine metabolism: 50, 43
- Exchange and demand reactions: 43, 0
- Fatty acid biosynthesis: 42, 14
- Transport: 34, 0
- Porphyrin and chlorophyll metabolism: 32, 35
- Arginine and proline metabolism: 28, 28
- Glycolysis / Gluconeogenesis: 24, 45
- Glycine, serine and threonine metabolism: 22, 31
- Cysteine and methionine metabolism: 22, 35
- Ubiquinone and other terpenoid-quinone biosynthesis: 22, 24
- Glycerophospholipid metabolism: 22, 21
- Metabolism of xenobiotics by cytochrome P450: 21, 3
- Phenylalanine, tyrosine and tryptophan biosynthesis: 20, 23
- Galactose metabolism: 19, 42
- Pentose phosphate pathway: 19, 22
- Alanine, aspartate and glutamate metabolism: 19, 37
- Pentose and glucuronate interconversions: 19, 18
- Amino sugar and nucleotide sugar metabolism: 18, 44
- One carbon pool by folate: 17, 13
- Valine, leucine and isoleucine biosynthesis: 17, 10
- Pyruvate metabolism: 16, 20
- Nicotinate and nicotinamide metabolism: 16, 16
- Fructose and mannose metabolism: 15, 24
- Folate biosynthesis: 15, 14
- Histidine metabolism: 14, 15
- Lipopolysaccharide biosynthesis: 13, 19
- Vitamin B6 metabolism: 13, 9
- Lysine biosynthesis: 13, 16
- Pantothenate and CoA biosynthesis: 13, 14
- Valine, leucine and isoleucine degradation: 12, 12
- Terpenoid backbone biosynthesis: 12, 11
- Starch and sucrose metabolism: 11, 31
- Riboflavin metabolism: 10, 12
- Citrate cycle (TCA cycle): 10, 14
- Drug metabolism - other enzymes: 9, 15
- Glyoxylate and dicarboxylate metabolism: 9, 18
- Streptomycin biosynthesis: 8, 21
- Glutathione metabolism: 8, 11
- Propanoate metabolism: 8, 9
- Thiamine metabolism: 8, 13
- Glycerolipid metabolism: 7, 10
- Methane metabolism: 7, 10
- Phenylalanine metabolism: 7, 13
- Biotin metabolism: 7, 7
- Sphingolipid metabolism: 6, 41
- Chlorocyclohexane and chlorobenzene degradation: 6, 5
- Sulfur metabolism: 6, 7
- Peptidoglycan biosynthesis: 6, 11
- Nitrogen metabolism: 6, 10
- Inositol phosphate metabolism: 6, 18
- Selenocompound metabolism: 6, 21
- Glucosinolate biosynthesis: 6, 1
- Naphthalene degradation: 5, 3
- Toluene degradation: 5, 5
- Fatty Acid Degradation: 5, 3
- Tryptophan metabolism: 5, 7
- Taurine and hypotaurine metabolism: 5, 5
- Benzoate degradation: 5, 5
- Primary bile acid biosynthesis: 4, 2
- D-Glutamine and D-glutamate metabolism: 4, 5
- Phosphonate and phosphinate metabolism: 4, 4
- Tyrosine metabolism: 4, 3
- Drug metabolism - cytochrome P450: 4, 2
- Ascorbate and aldarate metabolism: 4, 4
- Aminobenzoate degradation: 4, 4
- Steroid hormone biosynthesis: 3, 3
- Retinol metabolism: 3, 2
- Cyanoamino acid metabolism: 3, 10
- fatty acid beta-oxidation II (peroxisome): 3, 2
- Lipoic acid metabolism: 3, 4
- Chloroalkane and chloroalkene degradation: 3, 4
- dTDP-3-acetamido-alpha-D-fucose biosynthesis: 3, 3
- Butanoate metabolism: 3, 2
- Ether lipid metabolism: 3, 3
- beta-Alanine metabolism: 3, 4
- Biosynthesis of ansamycins: 3, 2
- Nitrotoluene degradation: 3, 1
- Monoterpenoid biosynthesis: 3, 1
- superpathway of phospholipid biosynthesis I (bacteria): 3, 0
- Butirosin and neomycin biosynthesis: 2, 4
- Fluorobenzoate degradation: 2, 4
- Phenylpropanoid biosynthesis: 2, 9
- Sesquiterpenoid and triterpenoid biosynthesis: 2, 1
- D-Alanine metabolism: 2, 4
- Arachidonic acid metabolism: 2, 1
- Carbon fixation in photosynthetic organisms: 2, 3
- cyanate degradation: 1, 2
- lactose degradation II: 1, 22
- Dioxin degradation: 1, 2
- Polycyclic aromatic hydrocarbon degradation: 1, 2
- Glycosphingolipid biosynthesis - ganglio series: 1, 15
- Biosynthesis of type II polyketide products: 1, 1
- enterobacterial common antigen biosynthesis: 1, 6
- pyruvate fermentation to acetate and lactate I: 1, 3
- superpathway of cytosolic glycolysis (plants), pyruvate dehydrogenase and TCA cycle: 1, 4
- N-Glycan biosynthesis: 1, 6
- beta-alanine biosynthesis II: 1, 2
- Flavone and flavonol biosynthesis: 1, 1
- Biosynthesis of unsaturated fatty acids: 1, 2
- Polyketide sugar unit biosynthesis: 1, 1
- molybdenum cofactor biosynthesis: 1, 1
- Penicillin and cephalosporin biosynthesis: 1, 1
- glycerol degradation V: 1, 2
- superpathway of seleno-compound metabolism: 1, 2
- superpathway of (Kdo)2-lipid A biosynthesis: 1, 1
- Kdo transfer to lipid IVA III (Chlamydia): 1, 2
- Lysine degradation: 1, 1
- S-methyl-5'-thioadenosine degradation III: 1, 1
- Styrene degradation: 1, 2
- Biosynthesis of type II polyketide backbone: 1, 1
- Limonene and pinene degradation: 1, 1
- superpathway of fatty acid biosynthesis initiation (E. coli): 1, 0
- iron reduction and absorption: 1, 0
- C4 photosynthetic carbon assimilation cycle, NAD-ME type: 1, 0

Biomass reaction Biomass Reaction: 0.4 Protein biosynthesis + 0.15 RNA transcription + 0.05 DNA replication + 0.05 Lipid + 0.2 Cofactor Pool + 20 H2O + 20 ATP => Biomass + 20 ADP + 20 Phosphate